One subsystem of AGORA2 Escherichia coli O104 H4 str 11 03439, a genome-scale metabolic model of Escherichia coli O104 H4 str 11 03439, version 2.01: 205 reactions and 76 genes (part 1 of 2).

reaction | equation | compartment | EC | gene rule | PMID
2-Acyl-1-(1-alkenyl)-sn-glycero-3-phosphate hydrolase | 2-Acyl-1-(1-Alkenyl)-Sn-Glycero-3-Phosphate + Water <-> 1-Alkenyl-2-acylglycerol + 2 proton + hydrogenphosphate | cytosol | - | WP_001299673.1 | -
CDPcholine:1-alkenyl-2-acylglycerol cholinephosphotransferase | 1-Alkenyl-2-acylglycerol + CDPcholine <-> Choline plasmalogen + CMP + proton | cytosol | - | WP_001297350.1 | -
Acetyl-CoA:1-alkyl-sn-glycero-3-phosphate 2-O-acetyltransferase | 1-alkyl-sn-glycerol 3-phosphate(1-) + Acetyl-CoA + proton <-> 2-Acetyl-1-alkyl-sn-glycero-3-phosphate + Coenzyme A | cytosol | - | BAE62_RS17650 or WP_000989416.1 | -
14-methyl-hexa-decanoyl-ACP[acyl-carrier-protein] transferase | 14-methyl-hexa-decanoyl-ACP + Coenzyme A <-> acyl carrier protein + fa12coa,Anteiso-C17:0 CoA Anteisoheptadecanoyl-CoA | cytosol | 2.3.1.180 | WP_000191371.1 or BAE62_RS06780 | -
2-methylbutanoyl-CoA[acyl-carrier-protein] transferase | 2-methylbutanoyl-CoA(4-) + acyl carrier protein <-> 2-methylbutanoyl-ACP,2-methylbutyryl-ACP + Coenzyme A | cytosol | 2.3.1.180 | BAE62_RS06780 or WP_000191371.1 | -
12-methyl-tetra-decanoyl-ACP[acyl-carrier-protein] transferase | 12-methyl-tetra-decanoyl-ACP + Coenzyme A <-> acyl carrier protein + fa4coa,Anteiso-C15:0 CoA Anteisopentadecanoyl-CoA | cytosol | 2.3.1.180 | WP_000191371.1 or BAE62_RS06780 | -
2-methylpropionyl-CoA[acyl-carrier-protein] transferase | acyl carrier protein + isobutyryl-CoA(4-) <-> 2-methylpropionyl-ACP,isobutyryl-ACP + Coenzyme A | cytosol | 2.3.1.180 | BAE62_RS06780 or WP_000191371.1 | -
14-methyl-pentadecanoyl-ACP[acyl-carrier-protein] transferase | 14-methyl-pentadecanoyl-ACP + Coenzyme A <-> acyl carrier protein + fa6coa,Iso-C16:0 CoA Isohexadecanoyl-CoA | cytosol | 2.3.1.180 | BAE62_RS06780 or WP_000191371.1 | -
15-methyl-hexa-decanoyl-ACP[acyl-carrier-protein] transferase | 15-methyl-hexa-decanoyl-ACP + Coenzyme A <-> acyl carrier protein + fa11coa, Iso-C17:0 CoA Isoheptadecanoyl-CoA | cytosol | 2.3.1.180 | WP_000191371.1 or BAE62_RS06780 | -
13-methyl-tetra-decanoyl-ACP[acyl-carrier-protein] transferase | 13-methyl-tetra-decanoyl-ACP + Coenzyme A <-> acyl carrier protein + fa3coa,Iso-C15:0 CoA Isopentadecanoyl-CoA | cytosol | 2.3.1.180 | WP_000191371.1 or BAE62_RS06780 | -
12-methyl-tridecanoyl-ACP[acyl-carrier-protein] transferase | 12-methyl-tridecanoyl-ACP + Coenzyme A <-> acyl carrier protein + fa1coa,Iso-C14:0 CoA Isotetradecanoyl-CoA | cytosol | 2.3.1.180 | BAE62_RS06780 or WP_000191371.1 | -
3-methylbutanoyl-CoA[acyl-carrier-protein] transferase | acyl carrier protein + Isovaleryl-CoA <-> 3-methylbutanoyl-ACP,isovaleryl-ACP + Coenzyme A | cytosol | 2.3.1.180 | BAE62_RS06780 or WP_000191371.1 | -
hexadecanoyl-ACP[acyl-carrier-protein] transferase | Coenzyme A + Palmitoyl-ACP (n-C16:0ACP) <-> acyl carrier protein + Palmitoyl-CoA (n-C16:0CoA) | cytosol | 2.3.1.180 | BAE62_RS06780 or WP_000191371.1 | -
stearyl-ACP[acyl-carrier-protein] transferase | Coenzyme A + Octadecanoyl-ACP (n-C18:0ACP) <-> acyl carrier protein + Stearoyl-CoA (n-C18:0CoA) | cytosol | 2.3.1.180 | WP_000191371.1 or BAE62_RS06780 | -
tetradecanoyl-ACP[acyl-carrier-protein] transferase | Coenzyme A + Myristoyl-ACP (n-C14:0ACP) <-> acyl carrier protein + Tetradecanoyl-CoA (n-C14:0CoA) | cytosol | 2.3.1.180 | BAE62_RS06780 or WP_000191371.1 | -
myristoyl-1-acylglycerol-3-phosphate O-acyltransferase | 1-tetradecanoyl-sn-glycerol 3-phosphate + Tetradecanoyl-CoA (n-C14:0CoA) -> Coenzyme A + 1,2-ditetradecanoyl-sn-glycerol 3-phosphate | cytosol | 2.3.1.51 | BAE62_RS00945 or WP_000965703.1 | -
CDP-diacylglycerol synthetase (n-C14:0) | CTP + proton + 1,2-ditetradecanoyl-sn-glycerol 3-phosphate -> CDP-1,2-ditetradecanoylglycerol + Diphosphate | cytosol | 2.7.7.41 | BAE62_RS15390 or BAE62_RS10840 or WP_000922446.1 | -
CDP-Diacylglycerol pyrophostatase (n-C14:0) | CDP-1,2-ditetradecanoylglycerol + Water -> CMP + 2 proton + 1,2-ditetradecanoyl-sn-glycerol 3-phosphate | cytosol | 3.6.1.26 | BAE62_RS06085 or WP_000708998.1 | -
Phosphatidylglycerol synthase (n-C14:0) | CDP-1,2-ditetradecanoylglycerol + Glycerol 3-phosphate -> CMP + proton + Phosphatidylglycerophosphate (ditetradecanoyl, n-C14:0) | cytosol | 2.7.8.5 | BAE62_RS21370 or BAE62_RS15385 or WP_001160187.1 | -
phosphatidylglycerol phosphate phosphatase (n-C14:0) | Water + Phosphatidylglycerophosphate (ditetradecanoyl, n-C14:0) -> Phosphatidylglycerol (ditetradecanoyl, n-C14:0) + hydrogenphosphate | cytosol | 3.1.3.27 | (BAE62_RS12170 or WP_000154044.1) or (WP_001256538.1 or BAE62_RS14875) | -
myristoyl-cardiolipin synthase | 2 Phosphatidylglycerol (ditetradecanoyl, n-C14:0) <-> cardiolipin (tetratetradecanoyl, n-C14:0) + Glycerol | cytosol | 2.7.8.- | BAE62_RS18450 or BAE62_RS14360 | -
palmitoyl-cardiolipin synthase | 2 Phosphatidylglycerol (dihexadecanoyl, n-C16:0) <-> cardiolipin (tetrahexadecanoyl, n-C16:0) + Glycerol | cytosol | 2.7.8.- | BAE62_RS14360 or BAE62_RS18450 | -
stearoyl-cardiolipin synthase | 2 Phosphatidylglycerol (dioctadecanoyl, n-C18:0) <-> cardiolipin (tetraoctadecanoyl, n-C18:0) + Glycerol | cytosol | 2.7.8.- | BAE62_RS14360 or BAE62_RS18450 | -
anteisopentadecanoyl-cardiolipin synthase | 2 Phosphatidylglycerol (12-methyl-tetradecanoyl, anteiso-C15) <-> cardiolipin (12-methyl-tetradecanoyl, anteiso-C15) + Glycerol | cytosol | 2.7.8.- | BAE62_RS18450 or BAE62_RS14360 | -
anteisoheptadecanoyl-cardiolipin synthase | 2 Phosphatidylglycerol (14-methyl-hexadecanoyl, anteiso-C17) <-> cardiolipin (14-methyl-hexadecanoyl, anteiso-C17) + Glycerol | cytosol | 2.7.8.- | BAE62_RS18450 or BAE62_RS14360 | -
isotetradecanoyl-cardiolipin synthase | 2 Phosphatidylglycerol (12-methyltridecanoyl, iso-C14) <-> cardiolipin (12-methyl-tridecanoyl, iso-C14) + Glycerol | cytosol | 2.7.8.- | BAE62_RS18450 or BAE62_RS14360 | -
isopentadecanoyl-cardiolipin synthase | 2 Phosphatidylglycerol (13-methyltetradecanoyl, iso-C15) <-> cardiolipin (13-methyl-tetradecanoyl, iso-C15) + Glycerol | cytosol | 2.7.8.- | BAE62_RS14360 or BAE62_RS18450 | -
isohexadecanoyl-cardiolipin synthase | 2 Phosphatidylglycerol (14-methylpentadecanoyl, iso-C16) <-> cardiolipin (14-methyl-pentadecanoyl, iso-C16) + Glycerol | cytosol | 2.7.8.- | BAE62_RS14360 or BAE62_RS18450 | -
isoheptadecanoyl-cardiolipin synthase | 2 Phosphatidylglycerol (15-methyl-hexadecanoyl, iso-C17) <-> cardiolipin (15-methyl-hexadecanoyl, iso-C17) + Glycerol | cytosol | 2.7.8.- | BAE62_RS14360 or BAE62_RS18450 | -
Glycerol dehydrogenase | Glycerol + Nicotinamide adenine dinucleotide -> glycerone + proton + Nicotinamide adenine dinucleotide - reduced | cytosol | 1.1.1.6 | (WP_000349589.1 or BAE62_RS06265 or BAE62_RS13010) or (BAE62_RS13010 or BAE62_RS06265 or WP_000349589.1) | -
Glycerol Kinase | ATP + Glycerol -> ADP + Glycerol 3-phosphate + proton | cytosol | 2.7.1.30 | BAE62_RS06125 or WP_000136788.1 | -
glycerol-3-phosphate acyltransferase (C12:0) | Dodecanoyl-ACP (n-C12:0ACP) + Glycerol 3-phosphate -> 1-acyl-sn-glycerol 3-phosphate(2-) + acyl carrier protein | cytosol | 2.3.1.15 | (BAE62_RS07730 or WP_001272796.1) or (BAE62_RS06770 and BAE62_RS01145) | -
1-tetradecanoyl-sn-glycerol 3-phosphate O-acyltransferase (n-C12:0) | 1-acyl-sn-glycerol 3-phosphate(2-) + Dodecanoyl-ACP (n-C12:0ACP) -> acyl carrier protein + 1,2-didodecanoyl-sn-glycerol 3-phosphate | cytosol | 2.3.1.51 | WP_000965703.1 or BAE62_RS00945 | -
CDP-diacylglycerol synthetase (n-C12:0) | CTP + proton + 1,2-didodecanoyl-sn-glycerol 3-phosphate -> CDP-1,2-didodecanoylglycerol + Diphosphate | cytosol | 2.7.7.41 | BAE62_RS10840 or BAE62_RS15390 or WP_000922446.1 | -
CDP-Diacylglycerol pyrophostatase (n-C12:0) | CDP-1,2-didodecanoylglycerol + Water -> CMP + 2 proton + 1,2-didodecanoyl-sn-glycerol 3-phosphate | cytosol | 3.6.1.26 | WP_000708998.1 or BAE62_RS06085 | -
Phosphatidylglycerol synthase (n-C12:0) | CDP-1,2-didodecanoylglycerol + Glycerol 3-phosphate -> CMP + proton + Phosphatidylglycerophosphate (didodecanoyl, n-C12:0) | cytosol | 2.7.8.5 | BAE62_RS21370 or BAE62_RS15385 or WP_001160187.1 | -
phosphatidylglycerol phosphate phosphatase (n-C14:0) | Water + Phosphatidylglycerophosphate (didodecanoyl, n-C12:0) -> Phosphatidylglycerol (didodecanoyl, n-C12:0) + hydrogenphosphate | cytosol | 3.1.3.27 | (BAE62_RS12170 or WP_000154044.1) or (BAE62_RS14875 or WP_001256538.1) | -
Phosphatidylserine syntase (n-C12:0) | CDP-1,2-didodecanoylglycerol + L-serine -> CMP + proton + phosphatidylserine (didodecanoyl, n-C12:0) | cytosol | 2.7.8.8 | BAE62_RS25435 | -
Phosphatidylserine decarboxylase (n-C12:0) | proton + phosphatidylserine (didodecanoyl, n-C12:0) -> Carbon dioxide + phosphatidylethanolamine (didodecanoyl, n-C12:0) | cytosol | 4.1.1.65 | BAE62_RS08595 | -
Lysophospholipase L1 (2-acylglycerophosphotidate, n-C12:0) | 1-acyl-sn-glycerol 3-phosphate(2-) + Water -> laurate + Glycerol 3-phosphate + proton | cytosol | 3.1.1.5 | BAE62_RS05590 or WP_000487654.1 | -
glycerol-3-phosphate acyltransferase (C14:0) | Glycerol 3-phosphate + Myristoyl-ACP (n-C14:0ACP) -> 1-tetradecanoyl-sn-glycerol 3-phosphate + acyl carrier protein | cytosol | 2.3.1.15 | (WP_001272796.1 or BAE62_RS07730) or (BAE62_RS06770 and BAE62_RS01145) | -
1-tetradecanoyl-sn-glycerol 3-phosphate O-acyltransferase (n-C14:0) | 1-tetradecanoyl-sn-glycerol 3-phosphate + Myristoyl-ACP (n-C14:0ACP) -> acyl carrier protein + 1,2-ditetradecanoyl-sn-glycerol 3-phosphate | cytosol | 2.3.1.51 | BAE62_RS00945 or WP_000965703.1 | -
Lysophospholipase L1 (2-acylglycerophosphotidate, n-C14:0) | 1-tetradecanoyl-sn-glycerol 3-phosphate + Water -> Glycerol 3-phosphate + proton + tetradecanoate (n-C14:0) | cytosol | 3.1.1.5 | BAE62_RS05590 or WP_000487654.1 | -
glycerol-3-phosphate acyltransferase (C14:1) | Glycerol 3-phosphate + cis-tetradec-7-enoyl-[acyl-carrier protein] (n-C14:1) -> 1-tetradec-7-enoyl-sn-glycerol 3-phosphate + acyl carrier protein | cytosol | 2.3.1.15 | (BAE62_RS07730 or WP_001272796.1) or (BAE62_RS06770 and BAE62_RS01145) | -
1-tetradec-7-enoyl-sn-glycerol 3-phosphate O-acyltransferase (n-C14:1) | 1-tetradec-7-enoyl-sn-glycerol 3-phosphate + cis-tetradec-7-enoyl-[acyl-carrier protein] (n-C14:1) -> acyl carrier protein + 1,2-ditetradec-7-enoyl-sn-glycerol 3-phosphate | cytosol | 2.3.1.51 | WP_000965703.1 or BAE62_RS00945 | -
CDP-diacylglycerol synthetase (n-C14:1) | CTP + proton + 1,2-ditetradec-7-enoyl-sn-glycerol 3-phosphate -> CDP-1,2-ditetradec-7-enoylglycerol + Diphosphate | cytosol | 2.7.7.41 | BAE62_RS10840 or BAE62_RS15390 or WP_000922446.1 | -
CDP-Diacylglycerol pyrophostatase (n-C14:1) | CDP-1,2-ditetradec-7-enoylglycerol + Water -> CMP + 2 proton + 1,2-ditetradec-7-enoyl-sn-glycerol 3-phosphate | cytosol | 3.6.1.26 | BAE62_RS06085 or WP_000708998.1 | -
Phosphatidylglycerol synthase (n-C14:1) | CDP-1,2-ditetradec-7-enoylglycerol + Glycerol 3-phosphate -> CMP + proton + Phosphatidylglycerophosphate (ditetradec-7-enoyl, n-C14:1) | cytosol | 2.7.8.5 | WP_001160187.1 or BAE62_RS15385 or BAE62_RS21370 | -
phosphatidylglycerol phosphate phosphatase (n-C14:1) | Water + Phosphatidylglycerophosphate (ditetradec-7-enoyl, n-C14:1) -> Phosphatidylglycerol (ditetradec-7-enoyl, n-C14:1) + hydrogenphosphate | cytosol | 3.1.3.27 | (WP_000154044.1 or BAE62_RS12170) or (WP_001256538.1 or BAE62_RS14875) | -
Phosphatidylserine syntase (n-C14:1) | CDP-1,2-ditetradec-7-enoylglycerol + L-serine -> CMP + proton + phosphatidylserine (ditetradec-7-enoyl, n-C14:1) | cytosol | 2.7.8.8 | BAE62_RS25435 | -
Phosphatidylserine decarboxylase (n-C14:1) | proton + phosphatidylserine (ditetradec-7-enoyl, n-C14:1) -> Carbon dioxide + phosphatidylethanolamine (ditetradec-7-enoyl, n-C14:1) | cytosol | 4.1.1.65 | BAE62_RS08595 | -
Lysophospholipase L1 (2-acylglycerophosphotidate, n-C14:1) | 1-tetradec-7-enoyl-sn-glycerol 3-phosphate + Water -> Glycerol 3-phosphate + proton + tetradecenoate (n-C14:1) | cytosol | 3.1.1.5 | BAE62_RS05590 or WP_000487654.1 | -
glycerol-3-phosphate acyltransferase (C16:0) | Glycerol 3-phosphate + Palmitoyl-ACP (n-C16:0ACP) -> 1-hexadecanoyl-sn-glycerol 3-phosphate + acyl carrier protein | cytosol | 2.3.1.15 | (BAE62_RS07730 or WP_001272796.1) or (BAE62_RS01145 and BAE62_RS06770) | -
palmitoyl-1-acylglycerol-3-phosphate O-acyltransferase | 1-hexadecanoyl-sn-glycerol 3-phosphate + Palmitoyl-CoA (n-C16:0CoA) -> Coenzyme A + 1,2-dihexadecanoyl-sn-glycerol 3-phosphate | cytosol | 2.3.1.51 | BAE62_RS00945 or WP_000965703.1 | -
CDP-diacylglycerol synthetase (n-C16:0) | CTP + proton + 1,2-dihexadecanoyl-sn-glycerol 3-phosphate -> CDP-1,2-dihexadecanoylglycerol + Diphosphate | cytosol | 2.7.7.41 | BAE62_RS10840 or BAE62_RS15390 or WP_000922446.1 | -
CDP-Diacylglycerol pyrophostatase (n-C16:0) | CDP-1,2-dihexadecanoylglycerol + Water -> CMP + 2 proton + 1,2-dihexadecanoyl-sn-glycerol 3-phosphate | cytosol | 3.6.1.26 | WP_000708998.1 or BAE62_RS06085 | -
Phosphatidylglycerol synthase (n-C16:0) | CDP-1,2-dihexadecanoylglycerol + Glycerol 3-phosphate -> CMP + proton + Phosphatidylglycerophosphate (dihexadecanoyl, n-C16:0) | cytosol | 2.7.8.5 | BAE62_RS21370 or BAE62_RS15385 or WP_001160187.1 | -
phosphatidylglycerol phosphate phosphatase (n-C16:0) | Water + Phosphatidylglycerophosphate (dihexadecanoyl, n-C16:0) -> Phosphatidylglycerol (dihexadecanoyl, n-C16:0) + hydrogenphosphate | cytosol | 3.1.3.27 | (WP_000154044.1 or BAE62_RS12170) or (BAE62_RS14875 or WP_001256538.1) | -
Phosphatidylserine syntase (n-C16:0) | CDP-1,2-dihexadecanoylglycerol + L-serine -> CMP + proton + phosphatidylserine (dihexadecanoyl, n-C16:0) | cytosol | 2.7.8.8 | BAE62_RS25435 | -
Phosphatidylserine decarboxylase (n-C16:0) | proton + phosphatidylserine (dihexadecanoyl, n-C16:0) -> Carbon dioxide + phosphatidylethanolamine (dihexadecanoyl, n-C16:0) | cytosol | 4.1.1.65 | BAE62_RS08595 | -
1-hexadecanoyl-sn-glycerol 3-phosphate O-acyltransferase (n-C16:0) | 1-hexadecanoyl-sn-glycerol 3-phosphate + Palmitoyl-ACP (n-C16:0ACP) -> acyl carrier protein + 1,2-dihexadecanoyl-sn-glycerol 3-phosphate | cytosol | 2.3.1.51 | BAE62_RS00945 or WP_000965703.1 | -
Lysophospholipase L1 (2-acylglycerophosphotidate, n-C16:0) | 1-hexadecanoyl-sn-glycerol 3-phosphate + Water -> Glycerol 3-phosphate + proton + Hexadecanoate (n-C16:0) | cytosol | 3.1.1.5 | WP_000487654.1 or BAE62_RS05590 | -
glycerol-3-phosphate acyltransferase (C16:1) | Glycerol 3-phosphate + cis-hexadec-9-enoyl-[acyl-carrier protein] (n-C16:1) -> 1-hexadec-9-enoyl-sn-glycerol 3-phosphate + acyl carrier protein | cytosol | 2.3.1.15 | (WP_001272796.1 or BAE62_RS07730) or (BAE62_RS01145 and BAE62_RS06770) | -
1-hexadec-7-enoyl-sn-glycerol 3-phosphate O-acyltransferase (n-C16:1) | 1-hexadec-9-enoyl-sn-glycerol 3-phosphate + cis-hexadec-9-enoyl-[acyl-carrier protein] (n-C16:1) -> acyl carrier protein + 1,2-dihexadec-9-enoyl-sn-glycerol 3-phosphate | cytosol | 2.3.1.51 | WP_000965703.1 or BAE62_RS00945 | -
CDP-diacylglycerol synthetase (n-C16:1) | CTP + proton + 1,2-dihexadec-9-enoyl-sn-glycerol 3-phosphate -> CDP-1,2-dihexadec-9-enoylglycerol + Diphosphate | cytosol | 2.7.7.41 | BAE62_RS15390 or BAE62_RS10840 or WP_000922446.1 | -
CDP-Diacylglycerol pyrophostatase (n-C16:1) | CDP-1,2-dihexadec-9-enoylglycerol + Water -> CMP + 2 proton + 1,2-dihexadec-9-enoyl-sn-glycerol 3-phosphate | cytosol | 3.6.1.26 | WP_000708998.1 or BAE62_RS06085 | -
Phosphatidylglycerol synthase (n-C16:1) | CDP-1,2-dihexadec-9-enoylglycerol + Glycerol 3-phosphate -> CMP + proton + Phosphatidylglycerophosphate (dihexadec-9-enoyl, n-C16:1) | cytosol | 2.7.8.5 | WP_001160187.1 or BAE62_RS21370 or BAE62_RS15385 | -
phosphatidylglycerol phosphate phosphatase (n-C16:1) | Water + Phosphatidylglycerophosphate (dihexadec-9-enoyl, n-C16:1) -> Phosphatidylglycerol (dihexadec-9-enoyl, n-C16:1) + hydrogenphosphate | cytosol | 3.1.3.27 | (BAE62_RS12170 or WP_000154044.1) or (BAE62_RS14875 or WP_001256538.1) | -
Phosphatidylserine syntase (n-C16:1) | CDP-1,2-dihexadec-9-enoylglycerol + L-serine -> CMP + proton + phosphatidylserine (dihexadec-9-enoyl, n-C16:1) | cytosol | 2.7.8.8 | BAE62_RS25435 | -
Phosphatidylserine decarboxylase (n-C16:1) | proton + phosphatidylserine (dihexadec-9-enoyl, n-C16:1) -> Carbon dioxide + phosphatidylethanolamine (dihexadec-9enoyl, n-C16:1) | cytosol | 4.1.1.65 | BAE62_RS08595 | -
Lysophospholipase L1 (2-acylglycerophosphotidate, n-C16:1) | 1-hexadec-9-enoyl-sn-glycerol 3-phosphate + Water -> Glycerol 3-phosphate + proton + Hexadecenoate (n-C16:1) | cytosol | 3.1.1.5 | WP_000487654.1 or BAE62_RS05590 | -
glycerol-3-phosphate acyltransferase (C18:0) | Glycerol 3-phosphate + Octadecanoyl-ACP (n-C18:0ACP) -> 1-octadecanoyl-sn-glycerol 3-phosphate + acyl carrier protein | cytosol | 2.3.1.15 | (BAE62_RS07730 or WP_001272796.1) or (BAE62_RS01145 and BAE62_RS06770) | -
stearoyl-1-acylglycerol-3-phosphate O-acyltransferase | 1-octadecanoyl-sn-glycerol 3-phosphate + Stearoyl-CoA (n-C18:0CoA) -> Coenzyme A + 1,2-dioctadecanoyl-sn-glycerol 3-phosphate | cytosol | 2.3.1.51 | WP_000965703.1 or BAE62_RS00945 | -
CDP-diacylglycerol synthetase (n-C18:0) | CTP + proton + 1,2-dioctadecanoyl-sn-glycerol 3-phosphate -> CDP-1,2-dioctadecanoylglycerol + Diphosphate | cytosol | 2.7.7.41 | WP_000922446.1 or BAE62_RS15390 or BAE62_RS10840 | -
CDP-Diacylglycerol pyrophostatase (n-C18:0) | CDP-1,2-dioctadecanoylglycerol + Water -> CMP + 2 proton + 1,2-dioctadecanoyl-sn-glycerol 3-phosphate | cytosol | 3.6.1.26 | BAE62_RS06085 or WP_000708998.1 | -
Phosphatidylglycerol synthase (n-C18:0) | CDP-1,2-dioctadecanoylglycerol + Glycerol 3-phosphate -> CMP + proton + Phosphatidylglycerophosphate (dioctadecanoyl, n-C18:0) | cytosol | 2.7.8.5 | WP_001160187.1 or BAE62_RS15385 or BAE62_RS21370 | -
phosphatidylglycerol phosphate phosphatase (n-C18:0) | Water + Phosphatidylglycerophosphate (dioctadecanoyl, n-C18:0) -> Phosphatidylglycerol (dioctadecanoyl, n-C18:0) + hydrogenphosphate | cytosol | 3.1.3.27 | (WP_000154044.1 or BAE62_RS12170) or (BAE62_RS14875 or WP_001256538.1) | -
Phosphatidylserine syntase (n-C18:0) | CDP-1,2-dioctadecanoylglycerol + L-serine -> CMP + proton + phosphatidylserine (dioctadecanoyl, n-C18:0) | cytosol | 2.7.8.8 | BAE62_RS25435 | -
Phosphatidylserine decarboxylase (n-C18:0) | proton + phosphatidylserine (dioctadecanoyl, n-C18:0) -> Carbon dioxide + phosphatidylethanolamine (dioctadecanoyl, n-C18:0) | cytosol | 4.1.1.65 | BAE62_RS08595 | -
1-octadecanoyl-sn-glycerol 3-phosphate O-acyltransferase (n-C18:0) | 1-octadecanoyl-sn-glycerol 3-phosphate + Octadecanoyl-ACP (n-C18:0ACP) -> acyl carrier protein + 1,2-dioctadecanoyl-sn-glycerol 3-phosphate | cytosol | 2.3.1.51 | BAE62_RS00945 or WP_000965703.1 | -
Lysophospholipase L1 (2-acylglycerophosphotidate, n-C18:0) | 1-octadecanoyl-sn-glycerol 3-phosphate + Water -> Glycerol 3-phosphate + proton + octadecanoate (n-C18:0) | cytosol | 3.1.1.5 | WP_000487654.1 or BAE62_RS05590 | -
glycerol-3-phosphate acyltransferase (C18:1) | Glycerol 3-phosphate + cis-octadec-11-enoyl-[acyl-carrier protein] (n-C18:1) -> 1-octadec-11-enoyl-sn-glycerol 3-phosphate + acyl carrier protein | cytosol | 2.3.1.15 | (WP_001272796.1 or BAE62_RS07730) or (BAE62_RS01145 and BAE62_RS06770) | -
1-octadec-7-enoyl-sn-glycerol 3-phosphate O-acyltransferase (n-C18:1) | 1-octadec-11-enoyl-sn-glycerol 3-phosphate + cis-octadec-11-enoyl-[acyl-carrier protein] (n-C18:1) -> acyl carrier protein + 1,2-dioctadec-11-enoyl-sn-glycerol 3-phosphate | cytosol | 2.3.1.51 | BAE62_RS00945 or WP_000965703.1 | -
CDP-diacylglycerol synthetase (n-C18:1) | CTP + proton + 1,2-dioctadec-11-enoyl-sn-glycerol 3-phosphate -> CDP-1,2-dioctadec-11-enoylglycerol + Diphosphate | cytosol | 2.7.7.41 | WP_000922446.1 or BAE62_RS15390 or BAE62_RS10840 | -
CDP-Diacylglycerol pyrophostatase (n-C18:1) | CDP-1,2-dioctadec-11-enoylglycerol + Water -> CMP + 2 proton + 1,2-dioctadec-11-enoyl-sn-glycerol 3-phosphate | cytosol | 3.6.1.26 | BAE62_RS06085 or WP_000708998.1 | -
Phosphatidylglycerol synthase (n-C18:1) | CDP-1,2-dioctadec-11-enoylglycerol + Glycerol 3-phosphate -> CMP + proton + Phosphatidylglycerophosphate (dioctadec-11-enoyl, n-C18:1) | cytosol | 2.7.8.5 | WP_001160187.1 or BAE62_RS15385 or BAE62_RS21370 | -
phosphatidylglycerol phosphate phosphatase (n-C18:1) | Water + Phosphatidylglycerophosphate (dioctadec-11-enoyl, n-C18:1) -> Phosphatidylglycerol (dioctadec-11-enoyl, n-C18:1) + hydrogenphosphate | cytosol | 3.1.3.27 | (WP_000154044.1 or BAE62_RS12170) or (WP_001256538.1 or BAE62_RS14875) | -
Phosphatidylserine syntase (n-C18:1) | CDP-1,2-dioctadec-11-enoylglycerol + L-serine -> CMP + proton + phosphatidylserine (dioctadec-11-enoyl, n-C18:1) | cytosol | 2.7.8.8 | BAE62_RS25435 | -
Phosphatidylserine decarboxylase (n-C18:1) | proton + phosphatidylserine (dioctadec-11-enoyl, n-C18:1) -> Carbon dioxide + phosphatidylethanolamine (dioctadec-11-enoyl, n-C18:1) | cytosol | 4.1.1.65 | BAE62_RS08595 | -
Lysophospholipase L1 (2-acylglycerophosphotidate, n-C18:1) | 1-octadec-11-enoyl-sn-glycerol 3-phosphate + Water -> Glycerol 3-phosphate + proton + octadecenoate (n-C18:1) | cytosol | 3.1.1.5 | WP_000487654.1 or BAE62_RS05590 | -
anteisopentadecanoyl-glycerol-3-phosphate O-acyltransferase | fa4coa,Anteiso-C15:0 CoA Anteisopentadecanoyl-CoA + Glycerol 3-phosphate + proton -> 1-anteisopentadecanoyl-sn-glycerol 3-phosphate (12-methyl-tetradecanoyl, anteiso-C15) + Coenzyme A | cytosol | 2.3.1.15 | (WP_001272796.1 or BAE62_RS07730) or (BAE62_RS06770 and BAE62_RS01145) | -
anteisopentadecanoyl-1-acylglycerol-3-phosphate O-acyltransferase | 1-anteisopentadecanoyl-sn-glycerol 3-phosphate (12-methyl-tetradecanoyl, anteiso-C15) + fa4coa,Anteiso-C15:0 CoA Anteisopentadecanoyl-CoA -> Coenzyme A + proton + 1,2-dianteisopentadecanoyl-sn-glycerol 3-phosphate (12-methyl-tetradecanoyl, anteiso-C15) | cytosol | 2.3.1.51 | BAE62_RS00945 or WP_000965703.1 | -
anteisopentadecanoyl-phosphatidate cytidylyltransferase | CTP + proton + 1,2-dianteisopentadecanoyl-sn-glycerol 3-phosphate (12-methyl-tetradecanoyl, anteiso-C15) -> CDP-1,2-dianteisopentadecanoylglycerol (12-methyl-tetradecanoyl, anteiso-C15) + Diphosphate | cytosol | 2.7.7.41 | BAE62_RS10840 or BAE62_RS15390 or WP_000922446.1 | -
anteisopentadecanoyl-CDPdiacylglycerolsn-glycerol-3-phosphate 3-phosphatidyltransferase | CDP-1,2-dianteisopentadecanoylglycerol (12-methyl-tetradecanoyl, anteiso-C15) + Glycerol 3-phosphate -> CMP + proton + Phosphatidylglycerophosphate (12-methyl-tetradecanoyl, anteiso-C15) | cytosol | 2.7.8.5 | BAE62_RS15385 or BAE62_RS21370 or WP_001160187.1 | -
anteisopentadecanoyl-Phosphatidylglycerophosphate phosphohydrolase | Water + Phosphatidylglycerophosphate (12-methyl-tetradecanoyl, anteiso-C15) -> Phosphatidylglycerol (12-methyl-tetradecanoyl, anteiso-C15) + hydrogenphosphate | cytosol | 3.1.3.27 | (BAE62_RS12170 or WP_000154044.1) or (WP_001256538.1 or BAE62_RS14875) | -
anteisopentadecanoyl-CDPdiacylglycerol-serine O-phosphatidyltransferase | CDP-1,2-dianteisopentadecanoylglycerol (12-methyl-tetradecanoyl, anteiso-C15) + L-serine -> CMP + proton + Phosphatidylserine (12-methyl-tetradecanoyl, anteiso-C15) | cytosol | 2.7.8.8 | BAE62_RS25435 | -
anteisopentadecanoyl-phosphatidylserine decarboxylase | proton + Phosphatidylserine (12-methyl-tetradecanoyl, anteiso-C15) -> Carbon dioxide + Phosphatidylethanolamine (12-methyl-tetradecanoyl, anteiso-C15) | cytosol | 4.1.1.65 | BAE62_RS08595 | -
anteisoheptadecanoyl-glycerol-3-phosphate O-acyltransferase | fa12coa,Anteiso-C17:0 CoA Anteisoheptadecanoyl-CoA + Glycerol 3-phosphate -> 1-anteisoheptadecanoyl-sn-glycerol 3-phosphate (14-methyl-hexadecanoyl, anteiso-C17) + Coenzyme A | cytosol | 2.3.1.15 | (WP_001272796.1 or BAE62_RS07730) or (BAE62_RS06770 and BAE62_RS01145) | -
anteisoheptadecanoyl-1-acylglycerol-3-phosphate O-acyltransferase | 1-anteisoheptadecanoyl-sn-glycerol 3-phosphate (14-methyl-hexadecanoyl, anteiso-C17) + fa12coa,Anteiso-C17:0 CoA Anteisoheptadecanoyl-CoA -> Coenzyme A + 1,2-dianteisoheptadecanoyl-sn-glycerol 3-phosphate (14-methyl-hexadecanoyl, anteiso-C17) | cytosol | 2.3.1.51 | BAE62_RS00945 or WP_000965703.1 | -
anteisoheptadecanoyl-phosphatidate cytidylyltransferase | CTP + proton + 1,2-dianteisoheptadecanoyl-sn-glycerol 3-phosphate (14-methyl-hexadecanoyl, anteiso-C17) -> CDP-1,2-dianteisoheptadecanoylglycerol (14-methyl-hexadecanoyl, anteiso-C17) + Diphosphate | cytosol | 2.7.7.41 | WP_000922446.1 or BAE62_RS10840 or BAE62_RS15390 | -
anteisoheptadecanoyl-CDPdiacylglycerolsn-glycerol-3-phosphate 3-phosphatidyltransferase | CDP-1,2-dianteisoheptadecanoylglycerol (14-methyl-hexadecanoyl, anteiso-C17) + Glycerol 3-phosphate -> CMP + proton + Phosphatidylglycerophosphate (14-methyl-hexadecanoyl, anteiso-C17) | cytosol | 2.7.8.5 | WP_001160187.1 or BAE62_RS21370 or BAE62_RS15385 | -
anteisoheptadecanoyl-Phosphatidylglycerophosphate phosphohydrolase | Water + Phosphatidylglycerophosphate (14-methyl-hexadecanoyl, anteiso-C17) -> Phosphatidylglycerol (14-methyl-hexadecanoyl, anteiso-C17) + hydrogenphosphate | cytosol | 3.1.3.27 | (BAE62_RS12170 or WP_000154044.1) or (BAE62_RS14875 or WP_001256538.1) | -
anteisoheptadecanoyl-CDPdiacylglycerol-serine O-phosphatidyltransferase | CDP-1,2-dianteisoheptadecanoylglycerol (14-methyl-hexadecanoyl, anteiso-C17) + L-serine -> CMP + proton + Phosphatidylserine (14-methyl-hexadecanoyl, anteiso-C17) | cytosol | 2.7.8.8 | BAE62_RS25435 | -
anteisoheptadecanoyl-phosphatidylserine decarboxylase | proton + Phosphatidylserine (14-methyl-hexadecanoyl, anteiso-C17) -> Carbon dioxide + Phosphatidylethanolamine (14-methyl-hexadecanoyl, anteiso-C17) | cytosol | 4.1.1.65 | BAE62_RS08595 | -

Subsystem: Glycerophospholipid metabolism